TCA cycle in an organism or community that the file does not name
Subsystem of SRR9274925.asm1 (Gibbons-Lab/2021_microbiome_course_data), a genome-scale metabolic model of an organism or community that the file does not name. It holds 3 reactions and 3 genes.
The model file names no subsystems; reactions are grouped by the subsystem or pathway that their identifiers have in BiGG, VMH, KEGG or MetaCyc, so a group may be only a fragment of its pathway.

1. FRD5, EC 1.3.99.1
   Fumarate + Menaquinol 6 → Menaquinone 6 + Succinate  (cytosol)

2. Pyruvate carboxylase, EC 6.4.1.1
   ATP + Bicarbonate + Pyruvate → ADP + H+ + Oxaloacetate + Phosphate  (cytosol)
   Genes: k141_12_65 or k141_19_9

3. Pyruvate dehydrogenase (dihydrolipoamide dehydrogenase) reversible, EC 1.8.1.4
   Dihydrolipoamide + NAD+ → H+ + Lipoamide + NADH  (cytosol)
   Genes: k141_24_126

Genes: k141_12_65, k141_19_9, k141_24_126